Glycerolipid metabolism in an organism or community that the file does not name (part 3 of 3)
Subsystem of universe_draft (cdanielmachado/carveme), a genome-scale metabolic model of an organism or community that the file does not name. It holds 354 reactions.
The model file names no subsystems; reactions are grouped by the subsystem or pathway that their identifiers have in BiGG, VMH, KEGG or MetaCyc, so a group may be only a fragment of its pathway.

264. Digalactosyl-diacylglycerol galactohydrolase (18:3(9Z,12Z,15Z)/16:3(7Z,10Z,13Z)) (DGDGGH1839Z12Z15Z1637Z10Z13Z)
   Digalactosyldiacylglycerol (1-(9Z,12Z,15Z)-octadecatrienoyl,2-(7Z,10Z,13Z)-hexadecatrienoyl, 18:3(9Z,12Z,15Z)/16:3(7Z,10Z,13Z)) + H2O <-> D-Galactose + Monogalactosyldiacylglycerol (1-(9Z,12Z,15Z)-octadecatrienoyl,2-(7Z,10Z,13Z)-hexadecatrienoyl, 18:3(9Z,12Z,15Z)/16:3(7Z,10Z,13Z))  (chloroplast)

265. Digalactosyl-diacylglycerol galactohydrolase (18:3(9Z,12Z,15Z)/16:4(4Z,7Z,10Z,13Z)) (DGDGGH1839Z12Z15Z1644Z7Z10Z13Z)
   Digalactosyldiacylglycerol (1-(9Z,12Z,15Z)-octadecatrienoyl,2-(4Z,7Z,10Z,13Z)-hexadecatetraenoyl, 18:3(9Z,12Z,15Z)/16:4(4Z,7Z,10Z,13Z)) + H2O <-> D-Galactose + Monogalactosyldiacylglycerol (1-(9Z,12Z,15Z)-octadecatrienoyl,2-(4Z,7Z,10Z,13Z)-hexadecatetraenoyl, 18:3(9Z,12Z,15Z)/16:4(4Z,7Z,10Z,13Z))  (chloroplast)

266. Monogalatcosyldiacylglycerol 16-carbon delta4-desaturase (18:3(9Z,12Z,15Z)/16:4(4Z,7Z,10Z,13Z)) (MGDGD4DS1839Z12Z15Z1644Z7Z10Z13Z)
   Oxidized ferredoxin + Monogalactosyldiacylglycerol (1-(9Z,12Z,15Z)-octadecatrienoyl,2-(4Z,7Z,10Z)-hexadecatrienoyl, 18:3(9Z,12Z,15Z)/16:3(4Z,7Z,10Z)) + 4 Nicotinamide adenine dinucleotide phosphate - reduced + O2 <-> Reduced ferredoxin + 2 H2O + Monogalactosyldiacylglycerol (1-(9Z,12Z,15Z)-octadecatrienoyl,2-(4Z,7Z,10Z,13Z)-hexadecatetraenoyl, 18:3(9Z,12Z,15Z)/16:4(4Z,7Z,10Z,13Z)) + 4 Nicotinamide adenine dinucleotide phosphate  (chloroplast)

267. Digalatcosyldiacylglycerol 16-carbon delta4-desaturase (18:1(9Z)/16:3(4Z,7Z,10Z)) (DGDGD4DS1819Z1634Z7Z10Z)
   Digalactosyldiacylglycerol (1-(9Z)-octadecenoyl,2-(7Z,10Z)-hexadecadienoyl, 18:1(9Z)/16:2(7Z,10Z)) + Oxidized ferredoxin + 4 Nicotinamide adenine dinucleotide phosphate - reduced + O2 <-> Digalactosyldiacylglycerol (1-(9Z)-octadecenoyl,2-(4Z,7Z,10Z)-hexadecatrienoyl, 18:1(9Z)/16:3(4Z,7Z,10Z)) + Reduced ferredoxin + 2 H2O + 4 Nicotinamide adenine dinucleotide phosphate  (chloroplast)

268. Omega-6 desaturase (18:2(9Z,12Z)/16:3(4Z,7Z,10Z)) (DGDGW6DS1829Z12Z1634Z7Z10Z)
   Digalactosyldiacylglycerol (1-(9Z)-octadecenoyl,2-(4Z,7Z,10Z)-hexadecatrienoyl, 18:1(9Z)/16:3(4Z,7Z,10Z)) + Oxidized ferredoxin + 4 Nicotinamide adenine dinucleotide phosphate - reduced + O2 <-> Digalactosyldiacylglycerol (1-(9Z,12Z)-octadecadienoyl,2-(4Z,7Z,10Z)-hexadecatrienoyl, 18:2(9Z,12Z)/16:3(4Z,7Z,10Z)) + Reduced ferredoxin + 2 H2O + 4 Nicotinamide adenine dinucleotide phosphate  (chloroplast)

269. Digalatcosyldiacylglycerol 16-carbon delta4-desaturase (18:2(9Z,12Z)/16:3(4Z,7Z,10Z)) (DGDGD4DS1829Z12Z1634Z7Z10Z)
   Digalactosyldiacylglycerol (1-(9Z,12Z)-octadecadienoyl,2-(7Z,10Z)-hexadecadienoyl, 18:2(9Z,12Z)/16:2(7Z,10Z)) + Oxidized ferredoxin + 4 Nicotinamide adenine dinucleotide phosphate - reduced + O2 <-> Digalactosyldiacylglycerol (1-(9Z,12Z)-octadecadienoyl,2-(4Z,7Z,10Z)-hexadecatrienoyl, 18:2(9Z,12Z)/16:3(4Z,7Z,10Z)) + Reduced ferredoxin + 2 H2O + 4 Nicotinamide adenine dinucleotide phosphate  (chloroplast)

270. Omega-3 desaturase (18:3(9Z,12Z,15Z)/16:3(4Z,7Z,10Z)) (DGDG) (DGDGW3DS1839Z12Z15Z1634Z7Z10Z)
   Digalactosyldiacylglycerol (1-(9Z,12Z)-octadecadienoyl,2-(4Z,7Z,10Z)-hexadecatrienoyl, 18:2(9Z,12Z)/16:3(4Z,7Z,10Z)) + Oxidized ferredoxin + 4 Nicotinamide adenine dinucleotide phosphate - reduced + O2 <-> Digalactosyldiacylglycerol (1-(9Z,12Z,15Z)-octadecatrienoyl,2-(4Z,7Z,10Z)-hexadecatrienoyl, 18:3(9Z,12Z,15Z)/16:3(4Z,7Z,10Z)) + Reduced ferredoxin + 2 H2O + 4 Nicotinamide adenine dinucleotide phosphate  (chloroplast)

271. Digalatcosyldiacylglycerol 16-carbon delta4-desaturase (18:3(9Z,12Z,15Z)/16:3(4Z,7Z,10Z)) (DGDGD4DS1839Z12Z15Z1634Z7Z10Z)
   Digalactosyldiacylglycerol (1-(9Z,12Z,15Z)-octadecatrienoyl,2-(7Z,10Z)-hexadecadienoyl, 18:3(9Z,12Z,15Z)/16:2(7Z,10Z)) + Oxidized ferredoxin + 4 Nicotinamide adenine dinucleotide phosphate - reduced + O2 <-> Digalactosyldiacylglycerol (1-(9Z,12Z,15Z)-octadecatrienoyl,2-(4Z,7Z,10Z)-hexadecatrienoyl, 18:3(9Z,12Z,15Z)/16:3(4Z,7Z,10Z)) + Reduced ferredoxin + 2 H2O + 4 Nicotinamide adenine dinucleotide phosphate  (chloroplast)

272. Digalatcosyldiacylglycerol 16-carbon delta4-desaturase (18:3(9Z,12Z,15Z)/16:4(4Z,7Z,10Z,13Z)) (DGDGD4DS1839Z12Z15Z1644Z7Z10Z13Z)
   Digalactosyldiacylglycerol (1-(9Z,12Z,15Z)-octadecatrienoyl,2-(4Z,7Z,10Z)-hexadecatrienoyl, 18:3(9Z,12Z,15Z)/16:3(4Z,7Z,10Z)) + Oxidized ferredoxin + 4 Nicotinamide adenine dinucleotide phosphate - reduced + O2 <-> Digalactosyldiacylglycerol (1-(9Z,12Z,15Z)-octadecatrienoyl,2-(4Z,7Z,10Z,13Z)-hexadecatetraenoyl, 18:3(9Z,12Z,15Z)/16:4(4Z,7Z,10Z,13Z)) + Reduced ferredoxin + 2 H2O + 4 Nicotinamide adenine dinucleotide phosphate  (chloroplast)

273. Omega-3 desaturase (18:3(9Z,12Z,15Z)/16:4(4Z,7Z,10Z,13Z)) (DGDG) (DGDGW3DS1839Z12Z15Z1644Z7Z10Z13Z)
   Digalactosyldiacylglycerol (1-(9Z,12Z,15Z)-octadecatrienoyl,2-(7Z,10Z,13Z)-hexadecatrienoyl, 18:3(9Z,12Z,15Z)/16:3(7Z,10Z,13Z)) + Oxidized ferredoxin + 4 Nicotinamide adenine dinucleotide phosphate - reduced + O2 <-> Digalactosyldiacylglycerol (1-(9Z,12Z,15Z)-octadecatrienoyl,2-(4Z,7Z,10Z,13Z)-hexadecatetraenoyl, 18:3(9Z,12Z,15Z)/16:4(4Z,7Z,10Z,13Z)) + Reduced ferredoxin + 2 H2O + 4 Nicotinamide adenine dinucleotide phosphate  (chloroplast)

274. Digalatcosyldiacylglycerol palmitate delta7-desaturase (18:1(9Z)/16:1(7Z)) (DGDGD7DS1819Z1617Z)
   Digalactosyldiacylglycerol (1-(9Z)-octadecenoyl,2-hexadecanoyl, 18:1(9Z)/16:0) + Oxidized ferredoxin + 4 Nicotinamide adenine dinucleotide phosphate - reduced + O2 <-> Digalactosyldiacylglycerol (1-(9Z)-octadecenoyl,2-(7Z)-hexadecenoyl, 18:1(9Z)/16:1(7Z)) + Reduced ferredoxin + 2 H2O + 4 Nicotinamide adenine dinucleotide phosphate  (chloroplast)

275. Omega-6 desaturase (18:1(9Z)/16:2(7Z,10Z)) (DGDG) (DGDGW6DS1819Z1627Z10Z)
   Digalactosyldiacylglycerol (1-(9Z)-octadecenoyl,2-(7Z)-hexadecenoyl, 18:1(9Z)/16:1(7Z)) + Oxidized ferredoxin + 4 Nicotinamide adenine dinucleotide phosphate - reduced + O2 <-> Digalactosyldiacylglycerol (1-(9Z)-octadecenoyl,2-(7Z,10Z)-hexadecadienoyl, 18:1(9Z)/16:2(7Z,10Z)) + Reduced ferredoxin + 2 H2O + 4 Nicotinamide adenine dinucleotide phosphate  (chloroplast)

276. Omega-3 desaturase (18:1(9Z)/16:3(7Z,10Z,13Z)) (DGDG) (DGDGW3DS1819Z1637Z10Z13Z)
   Digalactosyldiacylglycerol (1-(9Z)-octadecenoyl,2-(7Z,10Z)-hexadecadienoyl, 18:1(9Z)/16:2(7Z,10Z)) + Oxidized ferredoxin + 4 Nicotinamide adenine dinucleotide phosphate - reduced + O2 <-> Digalactosyldiacylglycerol (1-(9Z)-octadecenoyl,2-(7Z,10Z,13Z)-hexadecatrienoyl, 18:1(9Z)/16:3(7Z,10Z,13Z)) + Reduced ferredoxin + 2 H2O + 4 Nicotinamide adenine dinucleotide phosphate  (chloroplast)

277. Omega-6 desaturase (18:2(9Z,12Z)/16:3(7Z,10Z,13Z)) (DGDG) (DGDGW6DS1829Z12Z1637Z10Z13Z)
   Digalactosyldiacylglycerol (1-(9Z)-octadecenoyl,2-(7Z,10Z,13Z)-hexadecatrienoyl, 18:1(9Z)/16:3(7Z,10Z,13Z)) + Oxidized ferredoxin + 4 Nicotinamide adenine dinucleotide phosphate - reduced + O2 <-> Digalactosyldiacylglycerol (1-(9Z,12Z)-octadecadienoyl,2-(7Z,10Z,13Z)-hexadecatrienoyl, 18:2(9Z,12Z)/16:3(7Z,10Z,13Z)) + Reduced ferredoxin + 2 H2O + 4 Nicotinamide adenine dinucleotide phosphate  (chloroplast)

278. Omega-3 desaturase (18:2(9Z,12Z)/16:3(7Z,10Z,13Z)) (DGDG) (DGDGW3DS1829Z12Z1637Z10Z13Z)
   Digalactosyldiacylglycerol (1-(9Z,12Z)-octadecadienoyl,2-(7Z,10Z)-hexadecadienoyl, 18:2(9Z,12Z)/16:2(7Z,10Z)) + Oxidized ferredoxin + 4 Nicotinamide adenine dinucleotide phosphate - reduced + O2 <-> Digalactosyldiacylglycerol (1-(9Z,12Z)-octadecadienoyl,2-(7Z,10Z,13Z)-hexadecatrienoyl, 18:2(9Z,12Z)/16:3(7Z,10Z,13Z)) + Reduced ferredoxin + 2 H2O + 4 Nicotinamide adenine dinucleotide phosphate  (chloroplast)

279. Omega-3 desaturase (18:3(9Z,12Z,15Z)/16:3(7Z,10Z,13Z)) (DGDG) (DGDGW3DS1839Z12Z15Z1637Z10Z13Z1)
   Digalactosyldiacylglycerol (1-(9Z,12Z)-octadecadienoyl,2-(7Z,10Z,13Z)-hexadecatrienoyl, 18:2(9Z,12Z)/16:3(7Z,10Z,13Z)) + Oxidized ferredoxin + 4 Nicotinamide adenine dinucleotide phosphate - reduced + O2 <-> Digalactosyldiacylglycerol (1-(9Z,12Z,15Z)-octadecatrienoyl,2-(7Z,10Z,13Z)-hexadecatrienoyl, 18:3(9Z,12Z,15Z)/16:3(7Z,10Z,13Z)) + Reduced ferredoxin + 2 H2O + 4 Nicotinamide adenine dinucleotide phosphate  (chloroplast)

280. Omega-3 desaturase (18:3(9Z,12Z,15Z)/16:3(7Z,10Z,13Z)) (DGDG) (DGDGW3DS1839Z12Z15Z1637Z10Z13Z2)
   Digalactosyldiacylglycerol (1-(9Z,12Z,15Z)-octadecatrienoyl,2-(7Z,10Z)-hexadecadienoyl, 18:3(9Z,12Z,15Z)/16:2(7Z,10Z)) + Oxidized ferredoxin + 4 Nicotinamide adenine dinucleotide phosphate - reduced + O2 <-> Digalactosyldiacylglycerol (1-(9Z,12Z,15Z)-octadecatrienoyl,2-(7Z,10Z,13Z)-hexadecatrienoyl, 18:3(9Z,12Z,15Z)/16:3(7Z,10Z,13Z)) + Reduced ferredoxin + 2 H2O + 4 Nicotinamide adenine dinucleotide phosphate  (chloroplast)

281. Digalatcosyldiacylglycerol palmitate delta7-desaturase (18:2(9Z,12Z)/16:1(7Z)) (DGDGD7DS1829Z12Z1617Z)
   Digalactosyldiacylglycerol (1-(9Z,12Z)-octadecadienoyl,2-hexadecanoyl, 18:2(9Z,12Z)/16:0) + Oxidized ferredoxin + 4 Nicotinamide adenine dinucleotide phosphate - reduced + O2 <-> Digalactosyldiacylglycerol (1-(9Z,12Z)-octadecadienoyl,2-(7Z)-hexadecenoyl, 18:2(9Z,12Z)/16:1(7Z)) + Reduced ferredoxin + 2 H2O + 4 Nicotinamide adenine dinucleotide phosphate  (chloroplast)

282. Omega-6 desaturase (18:2(9Z,12Z)/16:1(7Z)) (DGDG) (DGDGW6DS1829Z12Z1617Z)
   Digalactosyldiacylglycerol (1-(9Z)-octadecenoyl,2-(7Z)-hexadecenoyl, 18:1(9Z)/16:1(7Z)) + Oxidized ferredoxin + 4 Nicotinamide adenine dinucleotide phosphate - reduced + O2 <-> Digalactosyldiacylglycerol (1-(9Z,12Z)-octadecadienoyl,2-(7Z)-hexadecenoyl, 18:2(9Z,12Z)/16:1(7Z)) + Reduced ferredoxin + 2 H2O + 4 Nicotinamide adenine dinucleotide phosphate  (chloroplast)

283. Omega-6 desaturase (18:2(9Z,12Z)/16:2(7Z,10Z)) (DGDG) (DGDGW6DS1829Z12Z1627Z10Z2)
   Digalactosyldiacylglycerol (1-(9Z,12Z)-octadecadienoyl,2-(7Z)-hexadecenoyl, 18:2(9Z,12Z)/16:1(7Z)) + Oxidized ferredoxin + 4 Nicotinamide adenine dinucleotide phosphate - reduced + O2 <-> Digalactosyldiacylglycerol (1-(9Z,12Z)-octadecadienoyl,2-(7Z,10Z)-hexadecadienoyl, 18:2(9Z,12Z)/16:2(7Z,10Z)) + Reduced ferredoxin + 2 H2O + 4 Nicotinamide adenine dinucleotide phosphate  (chloroplast)

284. Omega-3 desaturase (18:3(9Z,12Z,15Z)/16:2(7Z,10Z)) (DGDG) (DGDGW3DS1839Z12Z15Z1627Z10Z)
   Digalactosyldiacylglycerol (1-(9Z,12Z)-octadecadienoyl,2-(7Z,10Z)-hexadecadienoyl, 18:2(9Z,12Z)/16:2(7Z,10Z)) + Oxidized ferredoxin + 4 Nicotinamide adenine dinucleotide phosphate - reduced + O2 <-> Digalactosyldiacylglycerol (1-(9Z,12Z,15Z)-octadecatrienoyl,2-(7Z,10Z)-hexadecadienoyl, 18:3(9Z,12Z,15Z)/16:2(7Z,10Z)) + Reduced ferredoxin + 2 H2O + 4 Nicotinamide adenine dinucleotide phosphate  (chloroplast)

285. Omega-3 desaturase (18:3(9Z,12Z,15Z)/16:0) (DGDG) (DGDGW3DS1839Z12Z15Z160)
   Digalactosyldiacylglycerol (1-(9Z,12Z)-octadecadienoyl,2-hexadecanoyl, 18:2(9Z,12Z)/16:0) + Oxidized ferredoxin + 4 Nicotinamide adenine dinucleotide phosphate - reduced + O2 <-> Digalactosyldiacylglycerol (1-(9Z,12Z,15Z)-octadecatrienoyl,2-hexadecanoyl, 18:3(9Z,12Z,15Z)/16:0) + Reduced ferredoxin + 2 H2O + 4 Nicotinamide adenine dinucleotide phosphate  (chloroplast)

286. Omega-6 desaturase (18:2(9Z,12Z)/16:0) (DGDG) (DGDGW6DS1829Z12Z160)
   Digalactosyldiacylglycerol (1-(9Z)-octadecenoyl,2-hexadecanoyl, 18:1(9Z)/16:0) + Oxidized ferredoxin + 4 Nicotinamide adenine dinucleotide phosphate - reduced + O2 <-> Digalactosyldiacylglycerol (1-(9Z,12Z)-octadecadienoyl,2-hexadecanoyl, 18:2(9Z,12Z)/16:0) + Reduced ferredoxin + 2 H2O + 4 Nicotinamide adenine dinucleotide phosphate  (chloroplast)

287. Omega-6 desaturase (18:2(9Z,12Z)/16:1(9Z)) (DGDG) (DGDGW6DS1829Z12Z1619Z)
   Digalactosyldiacylglycerol (1-(9Z)-octadecenoyl,2-(9Z)-hexadecenoyl, 18:1(9Z)/16:1(9Z)) + Oxidized ferredoxin + 4 Nicotinamide adenine dinucleotide phosphate - reduced + O2 <-> Digalactosyldiacylglycerol (1-(9Z,12Z)-octadecadienoyl,2-(9Z)-hexadecenoyl, 18:2(9Z,12Z)/16:1(9Z)) + Reduced ferredoxin + 2 H2O + 4 Nicotinamide adenine dinucleotide phosphate  (chloroplast)

288. Omega-6 desaturase (18:2(9Z,12Z)/16:2(7Z,10Z)) (DGDG) (DGDGW6DS1829Z12Z1627Z10Z1)
   Digalactosyldiacylglycerol (1-(9Z)-octadecenoyl,2-(7Z,10Z)-hexadecadienoyl, 18:1(9Z)/16:2(7Z,10Z)) + Oxidized ferredoxin + 4 Nicotinamide adenine dinucleotide phosphate - reduced + O2 <-> Digalactosyldiacylglycerol (1-(9Z,12Z)-octadecadienoyl,2-(7Z,10Z)-hexadecadienoyl, 18:2(9Z,12Z)/16:2(7Z,10Z)) + Reduced ferredoxin + 2 H2O + 4 Nicotinamide adenine dinucleotide phosphate  (chloroplast)

289. Monogalatcosyldiacylglycerol 16-carbon delta4-desaturase (18:1(9Z)/16:4(4Z,7Z,10Z,13Z)) (MGDGD4DS1819Z1644Z7Z10Z13Z)
   Oxidized ferredoxin + Monogalactosyldiacylglycerol (1-(9Z)-octadecenoyl,2-(7Z,10Z,13Z)-hexadecatrienoyl, 18:1(9Z)/16:3(7Z,10Z,13Z)) + 4 Nicotinamide adenine dinucleotide phosphate - reduced + O2 <-> Reduced ferredoxin + 2 H2O + Monogalactosyldiacylglycerol (1-(9Z)-octadecenoyl,2-(4Z,7Z,10Z,13Z)-hexadecatetraenoyl, 18:1(9Z)/16:4(4Z,7Z,10Z,13Z)) + 4 Nicotinamide adenine dinucleotide phosphate  (chloroplast)

290. Monogalatcosyldiacylglycerol 16-carbon delta4-desaturase (18:2(9Z,12Z)/16:3(4Z,7Z,10Z)) (MGDGD4DS1829Z12Z1634Z7Z10Z)
   Oxidized ferredoxin + Monogalactosyldiacylglycerol (1-(9Z,12Z)-octadecadienoyl,2-(7Z,10Z)-hexadecadienoyl, 18:2(9Z,12Z)/16:2(7Z,10Z)) + 4 Nicotinamide adenine dinucleotide phosphate - reduced + O2 <-> Reduced ferredoxin + 2 H2O + Monogalactosyldiacylglycerol (1-(9Z,12Z)-octadecadienoyl,2-(4Z,7Z,10Z)-hexadecatrienoyl, 18:2(9Z,12Z)/16:3(4Z,7Z,10Z)) + 4 Nicotinamide adenine dinucleotide phosphate  (chloroplast)

291. Monogalatcosyldiacylglycerol 16-carbon delta4-desaturase (18:2(9Z,12Z)/16:4(4Z,7Z,10Z,13Z)) (MGDGD4DS1829Z12Z1644Z7Z10Z13Z)
   Oxidized ferredoxin + Monogalactosyldiacylglycerol (1-(9Z,12Z)-octadecadienoyl,2-(7Z,10Z,13Z)-hexadecatrienoyl, 18:2(9Z,12Z)/16:3(7Z,10Z,13Z)) + 4 Nicotinamide adenine dinucleotide phosphate - reduced + O2 <-> Reduced ferredoxin + 2 H2O + Monogalactosyldiacylglycerol (1-(9Z,12Z)-octadecadienoyl,2-(4Z,7Z,10Z,13Z)-hexadecatetraenoyl, 18:2(9Z,12Z)/16:4(4Z,7Z,10Z,13Z)) + 4 Nicotinamide adenine dinucleotide phosphate  (chloroplast)

292. Monogalatcosyldiacylglycerol 16-carbon delta4-desaturase (18:3(9Z,12Z,15Z)/16:3(4Z,7Z,10Z)) (MGDGD4DS1839Z12Z15Z1634Z7Z10Z)
   Oxidized ferredoxin + Monogalactosyldiacylglycerol (1-(9Z,12Z,15Z)-octadecatrienoyl,2-(7Z,10Z)-hexadecadienoyl, 18:3(9Z,12Z,15Z)/16:2(7Z,10Z)) + 4 Nicotinamide adenine dinucleotide phosphate - reduced + O2 <-> Reduced ferredoxin + 2 H2O + Monogalactosyldiacylglycerol (1-(9Z,12Z,15Z)-octadecatrienoyl,2-(4Z,7Z,10Z)-hexadecatrienoyl, 18:3(9Z,12Z,15Z)/16:3(4Z,7Z,10Z)) + 4 Nicotinamide adenine dinucleotide phosphate  (chloroplast)

293. Monogalatcosyldiacylglycerol palmitate delta7-desaturase (18:1(9Z)/16:1(7Z)) (MGDGD7DS1819Z1617Z)
   Oxidized ferredoxin + Monogalactosyldiacylglycerol (1-(9Z)-octadecenoyl,2-hexadecanoyl, 18:1(9Z)/16:0) + 4 Nicotinamide adenine dinucleotide phosphate - reduced + O2 <-> Reduced ferredoxin + 2 H2O + Monogalactosyldiacylglycerol (1-(9Z)-octadecenoyl,2-(7Z)-hexadecenoyl, 18:1(9Z)/16:1(7Z)) + 4 Nicotinamide adenine dinucleotide phosphate  (chloroplast)

294. Monogalatcosyldiacylglycerol palmitate delta7-desaturase (18:2(9Z,12Z)/16:1(7Z)) (MGDGD7DS1829Z12Z1617Z)
   Oxidized ferredoxin + Monogalactosyldiacylglycerol (1-(9Z,12Z)-octadecadienoyl,2-hexadecanoyl, 18:2(9Z,12Z)/16:0) + 4 Nicotinamide adenine dinucleotide phosphate - reduced + O2 <-> Reduced ferredoxin + 2 H2O + Monogalactosyldiacylglycerol (1-(9Z,12Z)-octadecadienoyl,2-(7Z)-hexadecenoyl, 18:2(9Z,12Z)/16:1(7Z)) + 4 Nicotinamide adenine dinucleotide phosphate  (chloroplast)

295. Omega-3 desaturase (18:1(9Z)/16:3(7Z,10Z,13Z)) (MGDG) (MGDGW3DS1819Z1637Z10Z13Z)
   Oxidized ferredoxin + Monogalactosyldiacylglycerol (1-(9Z)-octadecenoyl,2-(7Z,10Z)-hexadecadienoyl, 18:1(9Z)/16:2(7Z,10Z)) + 4 Nicotinamide adenine dinucleotide phosphate - reduced + O2 <-> Reduced ferredoxin + 2 H2O + Monogalactosyldiacylglycerol (1-(9Z)-octadecenoyl,2-(7Z,10Z,13Z)-hexadecatrienoyl, 18:1(9Z)/16:3(7Z,10Z,13Z)) + 4 Nicotinamide adenine dinucleotide phosphate  (chloroplast)

296. Omega-3 desaturase (18:2(9Z,12Z)/16:3(7Z,10Z,13Z)) (MGDG) (MGDGW3DS1829Z12Z1637Z10Z13Z)
   Oxidized ferredoxin + Monogalactosyldiacylglycerol (1-(9Z,12Z)-octadecadienoyl,2-(7Z,10Z)-hexadecadienoyl, 18:2(9Z,12Z)/16:2(7Z,10Z)) + 4 Nicotinamide adenine dinucleotide phosphate - reduced + O2 <-> Reduced ferredoxin + 2 H2O + Monogalactosyldiacylglycerol (1-(9Z,12Z)-octadecadienoyl,2-(7Z,10Z,13Z)-hexadecatrienoyl, 18:2(9Z,12Z)/16:3(7Z,10Z,13Z)) + 4 Nicotinamide adenine dinucleotide phosphate  (chloroplast)

297. Omega-3 desaturase (18:2(9Z,12Z)/16:4(4Z,7Z,10Z,13Z)) (MGDGW3DS1829Z12Z1644Z7Z10Z13Z)
   Oxidized ferredoxin + Monogalactosyldiacylglycerol (1-(9Z,12Z)-octadecadienoyl,2-(4Z,7Z,10Z)-hexadecatrienoyl, 18:2(9Z,12Z)/16:3(4Z,7Z,10Z)) + 4 Nicotinamide adenine dinucleotide phosphate - reduced + O2 <-> Reduced ferredoxin + 2 H2O + Monogalactosyldiacylglycerol (1-(9Z,12Z)-octadecadienoyl,2-(4Z,7Z,10Z,13Z)-hexadecatetraenoyl, 18:2(9Z,12Z)/16:4(4Z,7Z,10Z,13Z)) + 4 Nicotinamide adenine dinucleotide phosphate  (chloroplast)

298. Omega-3 desaturase (18:3(9Z,12Z,15Z)/16:0) (MGDG) (MGDGW3DS1839Z12Z15Z160)
   Oxidized ferredoxin + Monogalactosyldiacylglycerol (1-(9Z,12Z)-octadecadienoyl,2-hexadecanoyl, 18:2(9Z,12Z)/16:0) + 4 Nicotinamide adenine dinucleotide phosphate - reduced + O2 <-> Reduced ferredoxin + 2 H2O + Monogalactosyldiacylglycerol (1-(9Z,12Z,15Z)-octadecatrienoyl,2-hexadecanoyl, 18:3(9Z,12Z,15Z)/16:0) + 4 Nicotinamide adenine dinucleotide phosphate  (chloroplast)

299. Omega-3 desaturase (18:3(9Z,12Z,15Z)/16:2(7Z,10Z)) (MGDG) (MGDGW3DS1839Z12Z15Z1627Z10Z)
   Oxidized ferredoxin + Monogalactosyldiacylglycerol (1-(9Z,12Z)-octadecadienoyl,2-(7Z,10Z)-hexadecadienoyl, 18:2(9Z,12Z)/16:2(7Z,10Z)) + 4 Nicotinamide adenine dinucleotide phosphate - reduced + O2 <-> Reduced ferredoxin + 2 H2O + Monogalactosyldiacylglycerol (1-(9Z,12Z,15Z)-octadecatrienoyl,2-(7Z,10Z)-hexadecadienoyl, 18:3(9Z,12Z,15Z)/16:2(7Z,10Z)) + 4 Nicotinamide adenine dinucleotide phosphate  (chloroplast)

300. Omega-3 desaturase (18:3(9Z,12Z,15Z)/16:3(4Z,7Z,10Z)) (MGDG) (MGDGW3DS1839Z12Z15Z1634Z7Z10Z)
   Oxidized ferredoxin + Monogalactosyldiacylglycerol (1-(9Z,12Z)-octadecadienoyl,2-(4Z,7Z,10Z)-hexadecatrienoyl, 18:2(9Z,12Z)/16:3(4Z,7Z,10Z)) + 4 Nicotinamide adenine dinucleotide phosphate - reduced + O2 <-> Reduced ferredoxin + 2 H2O + Monogalactosyldiacylglycerol (1-(9Z,12Z,15Z)-octadecatrienoyl,2-(4Z,7Z,10Z)-hexadecatrienoyl, 18:3(9Z,12Z,15Z)/16:3(4Z,7Z,10Z)) + 4 Nicotinamide adenine dinucleotide phosphate  (chloroplast)

301. Omega-3 desaturase (18:3(9Z,12Z,15Z)/16:3(7Z,10Z,13Z)) (MGDG) (MGDGW3DS1839Z12Z15Z1637Z10Z13Z1)
   Oxidized ferredoxin + Monogalactosyldiacylglycerol (1-(9Z,12Z)-octadecadienoyl,2-(7Z,10Z,13Z)-hexadecatrienoyl, 18:2(9Z,12Z)/16:3(7Z,10Z,13Z)) + 4 Nicotinamide adenine dinucleotide phosphate - reduced + O2 <-> Reduced ferredoxin + 2 H2O + Monogalactosyldiacylglycerol (1-(9Z,12Z,15Z)-octadecatrienoyl,2-(7Z,10Z,13Z)-hexadecatrienoyl, 18:3(9Z,12Z,15Z)/16:3(7Z,10Z,13Z)) + 4 Nicotinamide adenine dinucleotide phosphate  (chloroplast)

302. Omega-3 desaturase (18:3(9Z,12Z,15Z)/16:3(7Z,10Z,13Z)) (MGDG) (MGDGW3DS1839Z12Z15Z1637Z10Z13Z2)
   Oxidized ferredoxin + Monogalactosyldiacylglycerol (1-(9Z,12Z,15Z)-octadecatrienoyl,2-(7Z,10Z)-hexadecadienoyl, 18:3(9Z,12Z,15Z)/16:2(7Z,10Z)) + 4 Nicotinamide adenine dinucleotide phosphate - reduced + O2 <-> Reduced ferredoxin + 2 H2O + Monogalactosyldiacylglycerol (1-(9Z,12Z,15Z)-octadecatrienoyl,2-(7Z,10Z,13Z)-hexadecatrienoyl, 18:3(9Z,12Z,15Z)/16:3(7Z,10Z,13Z)) + 4 Nicotinamide adenine dinucleotide phosphate  (chloroplast)

303. Omega-3 desaturase (18:3(9Z,12Z,15Z)/16:4(4Z,7Z,10Z,13Z)) (MGDG) (MGDGW3DS1839Z12Z15Z1644Z7Z10Z13Z1)
   Oxidized ferredoxin + Monogalactosyldiacylglycerol (1-(9Z,12Z)-octadecadienoyl,2-(4Z,7Z,10Z,13Z)-hexadecatetraenoyl, 18:2(9Z,12Z)/16:4(4Z,7Z,10Z,13Z)) + 4 Nicotinamide adenine dinucleotide phosphate - reduced + O2 <-> Reduced ferredoxin + 2 H2O + Monogalactosyldiacylglycerol (1-(9Z,12Z,15Z)-octadecatrienoyl,2-(4Z,7Z,10Z,13Z)-hexadecatetraenoyl, 18:3(9Z,12Z,15Z)/16:4(4Z,7Z,10Z,13Z)) + 4 Nicotinamide adenine dinucleotide phosphate  (chloroplast)

304. Omega-3 desaturase (18:3(9Z,12Z,15Z)/16:4(4Z,7Z,10Z,13Z)) (MGDG) (MGDGW3DS1839Z12Z15Z1644Z7Z10Z13Z2)
   Oxidized ferredoxin + Monogalactosyldiacylglycerol (1-(9Z,12Z,15Z)-octadecatrienoyl,2-(7Z,10Z,13Z)-hexadecatrienoyl, 18:3(9Z,12Z,15Z)/16:3(7Z,10Z,13Z)) + 4 Nicotinamide adenine dinucleotide phosphate - reduced + O2 <-> Reduced ferredoxin + 2 H2O + Monogalactosyldiacylglycerol (1-(9Z,12Z,15Z)-octadecatrienoyl,2-(4Z,7Z,10Z,13Z)-hexadecatetraenoyl, 18:3(9Z,12Z,15Z)/16:4(4Z,7Z,10Z,13Z)) + 4 Nicotinamide adenine dinucleotide phosphate  (chloroplast)

305. Omega-6 desaturase (18:1(9Z)/16:2(7Z,10Z)) (MGDG) (MGDGW6DS1819Z1627Z10Z)
   Oxidized ferredoxin + Monogalactosyldiacylglycerol (1-(9Z)-octadecenoyl,2-(7Z)-hexadecenoyl, 18:1(9Z)/16:1(7Z)) + 4 Nicotinamide adenine dinucleotide phosphate - reduced + O2 <-> Reduced ferredoxin + 2 H2O + Monogalactosyldiacylglycerol (1-(9Z)-octadecenoyl,2-(7Z,10Z)-hexadecadienoyl, 18:1(9Z)/16:2(7Z,10Z)) + 4 Nicotinamide adenine dinucleotide phosphate  (chloroplast)

306. Omega-6 desaturase (18:2(9Z,12Z)/16:0) (MGDG) (MGDGW6DS1829Z12Z160)
   Oxidized ferredoxin + Monogalactosyldiacylglycerol (1-(9Z)-octadecenoyl,2-hexadecanoyl, 18:1(9Z)/16:0) + 4 Nicotinamide adenine dinucleotide phosphate - reduced + O2 <-> Reduced ferredoxin + 2 H2O + Monogalactosyldiacylglycerol (1-(9Z,12Z)-octadecadienoyl,2-hexadecanoyl, 18:2(9Z,12Z)/16:0) + 4 Nicotinamide adenine dinucleotide phosphate  (chloroplast)

307. Omega-6 desaturase (18:2(9Z,12Z)/16:1(7Z)) (MGDG) (MGDGW6DS1829Z12Z1617Z)
   Oxidized ferredoxin + Monogalactosyldiacylglycerol (1-(9Z)-octadecenoyl,2-(7Z)-hexadecenoyl, 18:1(9Z)/16:1(7Z)) + 4 Nicotinamide adenine dinucleotide phosphate - reduced + O2 <-> Reduced ferredoxin + 2 H2O + Monogalactosyldiacylglycerol (1-(9Z,12Z)-octadecadienoyl,2-(7Z)-hexadecenoyl, 18:2(9Z,12Z)/16:1(7Z)) + 4 Nicotinamide adenine dinucleotide phosphate  (chloroplast)

308. Omega-6 desaturase (18:2(9Z,12Z)/16:1(9Z)) (MGDG) (MGDGW6DS1829Z12Z1619Z)
   Oxidized ferredoxin + Monogalactosyldiacylglycerol (1-(9Z)-octadecenoyl,2-(9Z)-hexadecenoyl, 18:1(9Z)/16:1(9Z)) + 4 Nicotinamide adenine dinucleotide phosphate - reduced + O2 <-> Reduced ferredoxin + 2 H2O + Monogalactosyldiacylglycerol (1-(9Z,12Z)-octadecadienoyl,2-(9Z)-hexadecenoyl, 18:2(9Z,12Z)/16:1(9Z)) + 4 Nicotinamide adenine dinucleotide phosphate  (chloroplast)

309. Omega-6 desaturase (18:2(9Z,12Z)/16:2(7Z,10Z)) (MGDG) (MGDGW6DS1829Z12Z1627Z10Z1)
   Oxidized ferredoxin + Monogalactosyldiacylglycerol (1-(9Z)-octadecenoyl,2-(7Z,10Z)-hexadecadienoyl, 18:1(9Z)/16:2(7Z,10Z)) + 4 Nicotinamide adenine dinucleotide phosphate - reduced + O2 <-> Reduced ferredoxin + 2 H2O + Monogalactosyldiacylglycerol (1-(9Z,12Z)-octadecadienoyl,2-(7Z,10Z)-hexadecadienoyl, 18:2(9Z,12Z)/16:2(7Z,10Z)) + 4 Nicotinamide adenine dinucleotide phosphate  (chloroplast)

310. Omega-6 desaturase (18:2(9Z,12Z)/16:2(7Z,10Z)) (MGDG) (MGDGW6DS1829Z12Z1627Z10Z2)
   Oxidized ferredoxin + Monogalactosyldiacylglycerol (1-(9Z,12Z)-octadecadienoyl,2-(7Z)-hexadecenoyl, 18:2(9Z,12Z)/16:1(7Z)) + 4 Nicotinamide adenine dinucleotide phosphate - reduced + O2 <-> Reduced ferredoxin + 2 H2O + Monogalactosyldiacylglycerol (1-(9Z,12Z)-octadecadienoyl,2-(7Z,10Z)-hexadecadienoyl, 18:2(9Z,12Z)/16:2(7Z,10Z)) + 4 Nicotinamide adenine dinucleotide phosphate  (chloroplast)

311. Omega-6 desaturase (18:2(9Z,12Z)/16:3(7Z,10Z,13Z)) (MGDG) (MGDGW6DS1829Z12Z1637Z10Z13Z)
   Oxidized ferredoxin + Monogalactosyldiacylglycerol (1-(9Z)-octadecenoyl,2-(7Z,10Z,13Z)-hexadecatrienoyl, 18:1(9Z)/16:3(7Z,10Z,13Z)) + 4 Nicotinamide adenine dinucleotide phosphate - reduced + O2 <-> Reduced ferredoxin + 2 H2O + Monogalactosyldiacylglycerol (1-(9Z,12Z)-octadecadienoyl,2-(7Z,10Z,13Z)-hexadecatrienoyl, 18:2(9Z,12Z)/16:3(7Z,10Z,13Z)) + 4 Nicotinamide adenine dinucleotide phosphate  (chloroplast)

312. Omega-6 desaturase (18:2(9Z,12Z)/16:4(4Z,7Z,10Z,13Z)) (MGDGW6DS1829Z12Z1644Z7Z10Z13Z)
   Oxidized ferredoxin + Monogalactosyldiacylglycerol (1-(9Z)-octadecenoyl,2-(4Z,7Z,10Z,13Z)-hexadecatetraenoyl, 18:1(9Z)/16:4(4Z,7Z,10Z,13Z)) + 4 Nicotinamide adenine dinucleotide phosphate - reduced + O2 <-> Reduced ferredoxin + 2 H2O + Monogalactosyldiacylglycerol (1-(9Z,12Z)-octadecadienoyl,2-(4Z,7Z,10Z,13Z)-hexadecatetraenoyl, 18:2(9Z,12Z)/16:4(4Z,7Z,10Z,13Z)) + 4 Nicotinamide adenine dinucleotide phosphate  (chloroplast)

313. Omega-3 desaturase (18:3(9Z,12Z,15Z)/16:0) (SQDG) (SQDGW3DS1839Z12Z15Z160)
   Oxidized ferredoxin + 4 Nicotinamide adenine dinucleotide phosphate - reduced + O2 + Sulfoquinovosyldiacylglycerol (1-(9Z,12Z)-octadecadienoyl,2-hexadecanoyl, 18:2(9Z,12Z)/16:0) <-> Reduced ferredoxin + 2 H2O + 4 Nicotinamide adenine dinucleotide phosphate + Sulfoquinovosyldiacylglycerol (1-(9Z,12Z,15Z)-octadecatrienoyl,2-hexadecanoyl, 18:3(9Z,12Z,15Z)/16:0)  (chloroplast)

314. Omega-6 desaturase (18:2(9Z,12Z)/16:0) (SQDG) (SQDGW6DS1829Z12Z160)
   Oxidized ferredoxin + 4 Nicotinamide adenine dinucleotide phosphate - reduced + O2 + Sulfoquinovosyldiacylglycerol (1-(9Z)-octadecenoyl,2-hexadecanoyl, 18:1(9Z)/16:0) <-> Reduced ferredoxin + 2 H2O + 4 Nicotinamide adenine dinucleotide phosphate + Sulfoquinovosyldiacylglycerol (1-(9Z,12Z)-octadecadienoyl,2-hexadecanoyl, 18:2(9Z,12Z)/16:0)  (chloroplast)

315. Digalactosyldiacylglycerol synthase (18:1(9Z)/16:0) (DGDGS1819Z160)
   Monogalactosyldiacylglycerol (1-(9Z)-octadecenoyl,2-hexadecanoyl, 18:1(9Z)/16:0) + UDPgalactose <-> Digalactosyldiacylglycerol (1-(9Z)-octadecenoyl,2-hexadecanoyl, 18:1(9Z)/16:0) + H+ + UDP  (chloroplast)

316. Monogalactosyldiacylglycerol synthase (18:1(9Z)/16:0) (MGDGS1819Z160)
   1,2-Diacyl-sn-glycerol (1-(9Z)-octadecenoyl,2-hexadecanoyl, 18:1(9Z)/16:0) + UDPgalactose <-> H+ + Monogalactosyldiacylglycerol (1-(9Z)-octadecenoyl,2-hexadecanoyl, 18:1(9Z)/16:0) + UDP  (chloroplast)

317. Digalactosyldiacylglycerol synthase (18:1(9Z)/16:1(9Z)) (DGDGS1819Z1619Z)
   Monogalactosyldiacylglycerol (1-(9Z)-octadecenoyl,2-(9Z)-hexadecenoyl, 18:1(9Z)/16:1(9Z)) + UDPgalactose <-> Digalactosyldiacylglycerol (1-(9Z)-octadecenoyl,2-(9Z)-hexadecenoyl, 18:1(9Z)/16:1(9Z)) + H+ + UDP  (chloroplast)

318. Diacylglycerol kinase (18:1(9Z)/16:0) (DAGK1819Z160h)
   1,2-Diacyl-sn-glycerol (1-(9Z)-octadecenoyl,2-hexadecanoyl, 18:1(9Z)/16:0) + ATP <-> ADP + H+ + 1-(9Z)-octadecenoyl,2-hexadecanoyl-sn-glycerol 3-phosphate  (chloroplast)

319. Phosphatidate phosphatase (18:1(9Z)/16:0) (PAPA1819Z160h)
   H2O + 1-(9Z)-octadecenoyl,2-hexadecanoyl-sn-glycerol 3-phosphate <-> 1,2-Diacyl-sn-glycerol (1-(9Z)-octadecenoyl,2-hexadecanoyl, 18:1(9Z)/16:0) + Phosphate  (chloroplast)

320. Sulfolipid synthase (18:1(9Z)/16:0) (SQDGS1819Z160)
   1,2-Diacyl-sn-glycerol (1-(9Z)-octadecenoyl,2-hexadecanoyl, 18:1(9Z)/16:0) + UDP-6-sulfoquinovose <-> H+ + Sulfoquinovosyldiacylglycerol (1-(9Z)-octadecenoyl,2-hexadecanoyl, 18:1(9Z)/16:0) + UDP  (chloroplast)

321. Diacylglycerol kinase (18:1(11Z)/18:1(9Z)), chloroplast (DAGK18111Z1819Zh)
   1,2-Diacyl-sn-glycerol (1-(11Z)-octadecenoyl,2-(9Z)-octadecenoyl, 18:1(11Z)/18:1(9Z)) + ATP <-> ADP + H+ + 1-(11Z)-octadecenoyl,2-(9Z)-octadecenoyl-sn-glycerol 3-phosphate  (chloroplast)

322. Phosphatidate phosphatase (18:1(11Z)/18:1(9Z)), chloroplast (PAPA18111Z1819Zh)
   H2O + 1-(11Z)-octadecenoyl,2-(9Z)-octadecenoyl-sn-glycerol 3-phosphate <-> 1,2-Diacyl-sn-glycerol (1-(11Z)-octadecenoyl,2-(9Z)-octadecenoyl, 18:1(11Z)/18:1(9Z)) + Phosphate  (chloroplast)

323. Diacylglycerol kinase (18:1(11Z)/16:0) (DAGK18111Z160h)
   1,2-Diacyl-sn-glycerol (1-(11Z)-octadecenoyl,2-hexadecanoyl, 18:1(11Z)/16:0) + ATP <-> ADP + H+ + 1-(11Z)-octadecenoyl,2-hexadecanoyl-sn-glycerol 3-phosphate  (chloroplast)

324. Phosphatidate phosphatase (18:1(11Z)/16:0) (PAPA18111Z160h)
   H2O + 1-(11Z)-octadecenoyl,2-hexadecanoyl-sn-glycerol 3-phosphate <-> 1,2-Diacyl-sn-glycerol (1-(11Z)-octadecenoyl,2-hexadecanoyl, 18:1(11Z)/16:0) + Phosphate  (chloroplast)

325. Sulfolipid synthase (18:1(11Z)/16:0) (SQDGS18111Z160)
   1,2-Diacyl-sn-glycerol (1-(11Z)-octadecenoyl,2-hexadecanoyl, 18:1(11Z)/16:0) + UDP-6-sulfoquinovose <-> H+ + Sulfoquinovosyldiacylglycerol (1-(11Z)-octadecenoyl,2-hexadecanoyl, 18:1(11Z)/16:0) + UDP  (chloroplast)

326. Diacylglycerol kinase (18:0/18:1(9Z)), chloroplast (DAGK1801819Zh)
   1,2-Diacyl-sn-glycerol (1-octadecanoyl,2-(9Z)-octadecenoyl, 18:0/18:1(9Z)) + ATP <-> ADP + H+ + 1-octadecanoyl,2-(9Z)-octadecenoyl-sn-glycerol 3-phosphate  (chloroplast)

327. Phosphatidate phosphatase (18:0/18:1(9Z)), chloroplast (PAPA1801819Zh)
   H2O + 1-octadecanoyl,2-(9Z)-octadecenoyl-sn-glycerol 3-phosphate <-> 1,2-Diacyl-sn-glycerol (1-octadecanoyl,2-(9Z)-octadecenoyl, 18:0/18:1(9Z)) + Phosphate  (chloroplast)

328. Diacylglycerol kinase (n-C16:0) (DAGK160h), EC 2.7.1.107
   1,2-Diacyl-sn-glycerol (dihexadecanoyl, n-C16:0) + ATP <-> ADP + H+ + 1,2-dihexadecanoyl-sn-glycerol 3-phosphate  (chloroplast)

329. Phosphatidate phosphatase (n-C16:0) (PAPA160h), EC 3.1.3.4
   H2O + 1,2-dihexadecanoyl-sn-glycerol 3-phosphate <-> 1,2-Diacyl-sn-glycerol (dihexadecanoyl, n-C16:0) + Phosphate  (chloroplast)

330. Sulfolipid synthase (16:0/16:0) (SQDGS160)
   1,2-Diacyl-sn-glycerol (dihexadecanoyl, n-C16:0) + UDP-6-sulfoquinovose <-> H+ + Sulfoquinovosyldiacylglycerol (n-C16 0) + UDP  (chloroplast)

331. Diacylglycerol kinase (16:0/18:1(9Z)), chloroplast (DAGK1601819Zh)
   1,2-Diacyl-sn-glycerol (1-hexadecanoyl,2-(9Z)-octadecenoyl, 16:0/18:1(9Z)) + ATP <-> ADP + H+ + 1-hexadecanoyl,2-(9Z)-octadecenoyl-sn-glycerol 3-phosphate  (chloroplast)

332. Phosphatidate phosphatase (16:0/18:1(9Z)), chloroplast (PAPA1601819Zh)
   H2O + 1-hexadecanoyl,2-(9Z)-octadecenoyl-sn-glycerol 3-phosphate <-> 1,2-Diacyl-sn-glycerol (1-hexadecanoyl,2-(9Z)-octadecenoyl, 16:0/18:1(9Z)) + Phosphate  (chloroplast)

333. D-Glyceraldehyde dehydrogenase (GLYALDDr), EC 1.2.1.3
   D-Glyceraldehyde + H2O + Nicotinamide adenine dinucleotide <-> (R)-Glycerate + 2 H+ + Nicotinamide adenine dinucleotide - reduced  (cytosol)

334. Oleate desaturase (18:0/18:2(9Z,12Z)) (PEDS1801829Z12Z)
   2 Nicotinamide adenine dinucleotide - reduced + O2 + Phosphatidylethanolamine (18:0/18:1(9Z)) <-> 2 H2O + 2 Nicotinamide adenine dinucleotide + Phosphatidylethanolamine (18:0/18:2(9Z,12Z))  (cytosol)

335. Delta5 desaturase (18:0/18:3(5Z,9Z,12Z)) (PED5DS1801835Z9Z12Z)
   2 Nicotinamide adenine dinucleotide - reduced + O2 + Phosphatidylethanolamine (18:0/18:2(9Z,12Z)) <-> 2 H2O + 2 Nicotinamide adenine dinucleotide + Phosphatidylethanolamine (18:0/18:3(5Z,9Z,12Z))  (cytosol)

336. Linoleate desaturase (18:0/18:4(5Z,9Z,12Z,15Z)) (PEDS1801845Z9Z12Z15Z)
   2 Nicotinamide adenine dinucleotide - reduced + O2 + Phosphatidylethanolamine (18:0/18:3(5Z,9Z,12Z)) <-> 2 H2O + 2 Nicotinamide adenine dinucleotide + Phosphatidylethanolamine (18:0/18:4(5Z,9Z,12Z,15Z))  (cytosol)

337. Oleate desaturase (18:1(11Z)/18:2(9Z,12Z)) (PE) (PEDS18111Z1829Z12Z)
   2 Nicotinamide adenine dinucleotide - reduced + O2 + Phosphatidylethanolamine (18:1(11Z)/18:1(9Z)) <-> 2 H2O + 2 Nicotinamide adenine dinucleotide + Phosphatidylethanolamine (18:1(11Z)/18:2(9Z,12Z))  (cytosol)

338. Delta5 desaturase (18:1(11Z)/18:3(5Z,9Z,12Z)) (PE) (PED5DS18111Z1835Z9Z12Z)
   2 Nicotinamide adenine dinucleotide - reduced + O2 + Phosphatidylethanolamine (18:1(11Z)/18:2(9Z,12Z)) <-> 2 H2O + 2 Nicotinamide adenine dinucleotide + Phosphatidylethanolamine (18:1(11Z)/18:3(5Z,9Z,12Z))  (cytosol)

339. Linoleate desaturase (18:1(11Z)/18:4(5Z,9Z,12Z,15Z)) (PE) (PEDS18111Z1845Z9Z12Z15Z)
   2 Nicotinamide adenine dinucleotide - reduced + O2 + Phosphatidylethanolamine (18:1(11Z)/18:3(5Z,9Z,12Z)) <-> 2 H2O + 2 Nicotinamide adenine dinucleotide + Phosphatidylethanolamine (18:1(11Z)/18:4(5Z,9Z,12Z,15Z))  (cytosol)

340. Oleate desaturase (18:1(9Z)/18:2(9Z,12Z)) (PE) (PEDS1819Z1829Z12Z)
   2 Nicotinamide adenine dinucleotide - reduced + O2 + Phosphatidylethanolamine (18:1(9Z)/18:1(9Z)) <-> 2 H2O + 2 Nicotinamide adenine dinucleotide + Phosphatidylethanolamine (18:1(9Z)/18:2(9Z,12Z))  (cytosol)

341. Delta5 desaturase (18:1(9Z)/18:3(5Z,9Z,12Z)) (PE) (PED5DS1819Z1835Z9Z12Z)
   2 Nicotinamide adenine dinucleotide - reduced + O2 + Phosphatidylethanolamine (18:1(9Z)/18:2(9Z,12Z)) <-> 2 H2O + 2 Nicotinamide adenine dinucleotide + Phosphatidylethanolamine (18:1(9Z)/18:3(5Z,9Z,12Z))  (cytosol)

342. Linoleate desaturase (18:1(9Z)/18:4(5Z,9Z,12Z,15Z)) (PE) (PEDS1819Z1845Z9Z12Z15Z)
   2 Nicotinamide adenine dinucleotide - reduced + O2 + Phosphatidylethanolamine (18:1(9Z)/18:3(5Z,9Z,12Z)) <-> 2 H2O + 2 Nicotinamide adenine dinucleotide + Phosphatidylethanolamine (18:1(9Z)/18:4(5Z,9Z,12Z,15Z))  (cytosol)

343. Oleate desaturase (18:2(9Z,12Z)/18:3(5Z,9Z,12Z)) (PE) (PEDS1829Z12Z1835Z9Z12Z)
   2 Nicotinamide adenine dinucleotide - reduced + O2 + Phosphatidylethanolamine (18:1(9Z)/18:3(5Z,9Z,12Z)) <-> 2 H2O + 2 Nicotinamide adenine dinucleotide + Phosphatidylethanolamine (18:2(9Z,12Z)/18:3(5Z,9Z,12Z))  (cytosol)

344. Sulfolipid 2'-O-acyltransferase (2'-18:3(5,9,12,15)/18:1(11Z)/16:0) (SQDGATCA18111Z160)
   Coniferonyl-coa + Sulfoquinovosyldiacylglycerol (1-(11Z)-octadecenoyl,2-hexadecanoyl, 18:1(11Z)/16:0) <-> Coenzyme A + 2'-O-all-cis-5,9,12,15-octadecatetraenoyl-sulfoquinovosyldiacylglycerol (2'-18:4(5,9,12,15)/18:1(11Z)/16:0)  (cytosol)

345. Sulfolipid 2'-O-acyltransferase (2'-18:4(5,9,12,15)/18:1(9Z)/16:0) (SQDGATCA1819Z160)
   Coniferonyl-coa + Sulfoquinovosyldiacylglycerol (1-(9Z)-octadecenoyl,2-hexadecanoyl, 18:1(9Z)/16:0) <-> Coenzyme A + 2'-O-all-cis-5,9,12,15-octadecatetraenoyl-sulfoquinovosyldiacylglycerol (2'-18:4(5,9,12,15)/18:1(9Z)/16:0)  (cytosol)

346. Oleate desaturase (2'-18:4(5Z,9Z,12Z,15Z)/18:2(9Z,12Z)/16:0) (ASQDCADS1829Z12Z160)
   2 Nicotinamide adenine dinucleotide - reduced + O2 + 2'-O-all-cis-5,9,12,15-octadecatetraenoyl-sulfoquinovosyldiacylglycerol (2'-18:4(5,9,12,15)/18:1(9Z)/16:0) <-> 2 H2O + 2 Nicotinamide adenine dinucleotide + 2'-O-all-cis-5,9,12,15-octadecatetraenoyl-sulfoquinovosyldiacylglycerol (2'-18:4(5,9,12,15)/18:2(9Z,12Z)/16:0)  (cytosol)

347. Linoleate desaturase (2'-18:4(5Z,9Z,12Z,15Z)/18:3(9Z,12Z,15Z)/16:0) (ASQDCADS1839Z12Z15Z160)
   2 Nicotinamide adenine dinucleotide - reduced + O2 + 2'-O-all-cis-5,9,12,15-octadecatetraenoyl-sulfoquinovosyldiacylglycerol (2'-18:4(5,9,12,15)/18:2(9Z,12Z)/16:0) <-> 2 H2O + 2 Nicotinamide adenine dinucleotide + 2'-O-all-cis-5,9,12,15-octadecatetraenoyl-sulfoquinovosyldiacylglycerol (2'-18:4(5,9,12,15)/18:3(9Z,12Z,15Z)/16:0)  (cytosol)

348. Sulfolipid 2'-O-acyltransferase (2'-18:3(5,9,12)/18:1(11Z)/16:0) (SQDGATPA18111Z160)
   Pinolenyl-coa + Sulfoquinovosyldiacylglycerol (1-(11Z)-octadecenoyl,2-hexadecanoyl, 18:1(11Z)/16:0) <-> Coenzyme A + 2'-O-all-cis-5,9,12-octadecatrienoyl-sulfoquinovosyldiacylglycerol (2'-18:3(5,9,12)/18:1(11Z)/16:0)  (cytosol)

349. Sulfolipid 2'-O-acyltransferase (2'-18:3(5,9,12)/18:1(9Z)/16:0) (SQDGATPA1819Z160)
   Pinolenyl-coa + Sulfoquinovosyldiacylglycerol (1-(9Z)-octadecenoyl,2-hexadecanoyl, 18:1(9Z)/16:0) <-> Coenzyme A + 2'-O-all-cis-5,9,12-octadecatrienoyl-sulfoquinovosyldiacylglycerol (2'-18:3(5,9,12)/18:1(9Z)/16:0)  (cytosol)

350. Oleate desaturase (2'-18:3(5Z,9Z,12Z)/18:2(9Z,12Z)/16:0) (ASQDPADS1829Z12Z160)
   2 Nicotinamide adenine dinucleotide - reduced + O2 + 2'-O-all-cis-5,9,12-octadecatrienoyl-sulfoquinovosyldiacylglycerol (2'-18:3(5,9,12)/18:1(9Z)/16:0) <-> 2 H2O + 2 Nicotinamide adenine dinucleotide + 2'-O-all-cis-5,9,12-octadecatrienoyl-sulfoquinovosyldiacylglycerol (2'-18:3(5,9,12)/18:2(9Z,12Z)/16:0)  (cytosol)

351. Linoleate desaturase (2'-18:3(5Z,9Z,12Z)/18:3(9Z,12Z,15Z)/16:0) (ASQDPADS1839Z12Z15Z160)
   2 Nicotinamide adenine dinucleotide - reduced + O2 + 2'-O-all-cis-5,9,12-octadecatrienoyl-sulfoquinovosyldiacylglycerol (2'-18:3(5,9,12)/18:2(9Z,12Z)/16:0) <-> 2 H2O + 2 Nicotinamide adenine dinucleotide + 2'-O-all-cis-5,9,12-octadecatrienoyl-sulfoquinovosyldiacylglycerol (2'-18:3(5,9,12)/18:3(9Z,12Z,15Z)/16:0)  (cytosol)

352. UDP-sulfoquinovose synthase (UDPSQS), EC 3.13.1.1
   Sulfite + UDPglucose <-> H2O + UDP-6-sulfoquinovose  (chloroplast)

353. Glycerol 3 phosphate dehydrogenase  NAD   mitochondrial (G3PD1irm), EC 1.1.1.94
   Dihydroxyacetone phosphate + H+ + Nicotinamide adenine dinucleotide - reduced <-> Glycerol 3-phosphate + Nicotinamide adenine dinucleotide  (mitochondria)

354. Glycerol 3 phosphate dehydrogenase  FAD   mitochondrial (G3PDm), EC 1.1.99.5
   Flavin adenine dinucleotide oxidized + Glycerol 3-phosphate <-> Dihydroxyacetone phosphate + Flavin adenine dinucleotide reduced  (mitochondria)